Plant polysaccharide degradation in Bacteroides sp. 2_2_4
Subsystem of AGORA 1.03 Bacteroides sp. 2_2_4, a genome-scale metabolic model of Bacteroides sp. 2_2_4. It holds 6 reactions and 13 genes.

- Arabinotriose + 2 H2O -> 3 L-arabinose in the extracellular space. arabinotriose arabinosidase, encoded by 469590.5.peg.1294 or 469590.5.peg.3525 or 469590.5.peg.864 or 469590.5.peg.879.
- H2O + mannotriose (beta-1,4) <-> D-Galactose + Melibiose in the cytosol. Alpha-galactosidase (EC 3.2.1.22), encoded by 469590.5.peg.1056 or 469590.5.peg.1484 or 469590.5.peg.1499 or 469590.5.peg.2740 or (469590.5.peg.2841 and 469590.5.peg.2843 and 469590.5.peg.2844) or 469590.5.peg.4318.
- H2O + Stachyose <-> D-Galactose + Raffinose in the cytosol. a-galactosidase (stachyose), encoded by 469590.5.peg.1056 or 469590.5.peg.1484 or 469590.5.peg.1499 or 469590.5.peg.2740 or (469590.5.peg.2841 and 469590.5.peg.2843 and 469590.5.peg.2844) or 469590.5.peg.4318.
- H2O + Raffinose -> D-Galactose + Sucrose in the cytosol. Raffinose galactohydrolase (EC 3.2.1, 3.2.1.22), encoded by 469590.5.peg.1056 or 469590.5.peg.1484 or 469590.5.peg.1499 or 469590.5.peg.2740 or (469590.5.peg.2841 and 469590.5.peg.2843 and 469590.5.peg.2844) or 469590.5.peg.4318.
- H2O + Raffinose -> D-Fructose + Melibiose in the cytosol. raffinose hydrolyzing enzyme (EC 3.2.1.26), encoded by 469590.5.peg.260.
- H2O + Melibiose -> D-Galactose + D-glucose in the cytosol. a-galactosidase (melibiose) (EC 3.2.1.22), encoded by 469590.5.peg.1056 or 469590.5.peg.1484 or 469590.5.peg.1499 or 469590.5.peg.2740 or (469590.5.peg.2841 and 469590.5.peg.2843 and 469590.5.peg.2844) or 469590.5.peg.4318.

Genes: 469590.5.peg.1294, 469590.5.peg.3525, 469590.5.peg.864, 469590.5.peg.879, 469590.5.peg.1056, 469590.5.peg.1484, 469590.5.peg.1499, 469590.5.peg.2740, 469590.5.peg.2841, 469590.5.peg.2843, 469590.5.peg.2844, 469590.5.peg.4318, 469590.5.peg.260